Pyrimidine synthesis in Enterococcus faecalis T21
Subsystem of AGORA2 Enterococcus faecalis T21, a genome-scale metabolic model of Enterococcus faecalis T21, version 2.01. It holds 22 reactions and 15 genes.

1. Carbamoyl-Phosphate Synthase (Glutamine-Hydrolysing) (CBPS), EC 6.3.5.5
   2 ATP + L-glutamine + Water + Bicarbonate → 2 ADP + Carbamoyl phosphate + L-glutamate + 2 proton + hydrogenphosphate  (cytosol)
   Genes: 1158669.3.1582_1.peg or 1158669.3.1583_4.peg
   Rhea 18636; KEGG R00575; MetaNetX MNXR96485

2. aspartate carbamoyltransferase (ASPCT), EC 2.1.3.2
   L-aspartate + Carbamoyl phosphate → N-Carbamoyl-L-aspartate + proton + hydrogenphosphate  (cytosol)
   Genes: 1158669.3.1585_5.peg
   Rhea 20016; KEGG R01397; MetaNetX MNXR96080

3. Dihydroorotase (DHORTS), EC 3.5.2.3
   (S)-dihydroorotate + Water ⇌ N-Carbamoyl-L-aspartate + proton  (cytosol)
   Genes: 1158669.3.1584_6.peg
   Rhea 24299; KEGG R01993; MetaNetX MNXR97428

4. CTP Synthase (Glutamine) (CTPS2), EC 6.3.4.2
   ATP + L-glutamine + Water + UTP → ADP + CTP + L-glutamate + 2 proton + hydrogenphosphate  (cytosol)
   Genes: 1158669.3.1088_19.peg
   Rhea 26429; KEGG R00573; MetaNetX MNXR96945

5. Fumarate dependent DHORD (DHORDfum), EC 1.3.98.1
   (S)-dihydroorotate + Fumarate → Orotate + Succinate  (cytosol)
   Genes: 1158669.3.270_9.peg

6. Orotidine-5-phosphate pyrophosphate phosphoribosyltransferase (OROTPT), EC 2.4.2.10
   Orotate + 5-Phospho-alpha-D-ribose 1-diphosphate → Orotidine 5-phosphate + Diphosphate  (cytosol)
   Genes: 1158669.3.1578_13.peg
   MetaNetX MNXR69599

7. Orotidine-5-Phosphate Decarboxylase (OMPDC), EC 4.1.1.23
   proton + Orotidine 5-phosphate → Carbon dioxide + UMP  (cytosol)
   Genes: 1158669.3.1579_14.peg
   Rhea 11599; KEGG R00965; MetaNetX MNXR102190

8. Uridine Kinase (ATP:Uridine) (URIK1), EC 2.7.1.213, 2.7.1.48
   ATP + Uridine → ADP + proton + UMP  (cytosol)
   Genes: UMW_RS07230
   KEGG R00964; MetaNetX MNXR105162

9. cytidine kinase (dCTP:Cytidine) (URIK10), EC 2.7.1.48
   Cytidine + dCTP → CMP + dCDP + proton  (cytosol)
   Genes: UMW_RS07230
   MetaNetX MNXR73903

10. cytidine kinase (dUTP:Cytidine) (URIK11), EC 2.7.1.48
   Cytidine + dUTP → CMP + dUDP + proton  (cytosol)
   Genes: UMW_RS07230
   MetaNetX MNXR73904

11. cytidine kinase (dATP:Cytidine) (URIK12), EC 2.7.1.48
   Cytidine + dATP → CMP + dADP + proton  (cytosol)
   Genes: UMW_RS07230
   MetaNetX MNXR59265

12. cytidine kinase (dGTP:Cytidine) (URIK13), EC 2.7.1.48
   Cytidine + dGTP → CMP + dGDP + proton  (cytosol)
   Genes: UMW_RS07230
   MetaNetX MNXR73843

13. cytidine kinase (dTTP:Cytidine) (URIK14), EC 2.7.1.48
   Cytidine + dTTP → CMP + dTDP + proton  (cytosol)
   Genes: UMW_RS07230
   MetaNetX MNXR73844

14. uridine kinase (GTP:Uridine) (URIK2), EC 2.7.1.48
   GTP + Uridine → GDP + proton + UMP  (cytosol)
   Genes: UMW_RS07230
   KEGG R00968; MetaNetX MNXR105163

15. uridine kinase (ITP:Uridine) (URIK3), EC 2.7.1.48
   ITP(3-) + Uridine → proton + IDP(3-) + UMP  (cytosol)
   Genes: UMW_RS07230
   KEGG R00970; MetaNetX MNXR105164

16. uridine kinase (UTP:Uridine) (URIK4), EC 2.7.1.48
   Uridine + UTP → proton + UDP + UMP  (cytosol)
   Genes: UMW_RS07230
   MetaNetX MNXR73712

17. uridine kinase (dCTP:Uridine) (URIK5), EC 2.7.1.48
   dCTP + Uridine → dCDP + proton + UMP  (cytosol)
   Genes: UMW_RS07230
   MetaNetX MNXR73895

18. uridine kinase (dUTP:Uridine) (URIK6), EC 2.7.1.48
   dUTP + Uridine → dUDP + proton + UMP  (cytosol)
   Genes: UMW_RS07230
   MetaNetX MNXR73896

19. uridine kinase (dATP:Uridine) (URIK7), EC 2.7.1.48
   dATP + Uridine → dADP + proton + UMP  (cytosol)
   Genes: UMW_RS07230
   MetaNetX MNXR59266

20. uridine kinase (dGTP:Uridine) (URIK8), EC 2.7.1.48
   dGTP + Uridine → dGDP + proton + UMP  (cytosol)
   Genes: UMW_RS07230
   MetaNetX MNXR73814

21. uridine kinase (dTTP:Uridine) (URIK9), EC 2.7.1.48
   dTTP + Uridine → dTDP + proton + UMP  (cytosol)
   Genes: UMW_RS07230
   MetaNetX MNXR73845

22. yUMP synthetase (YUMPS), EC 4.2.1.70
   alpha-D-Ribose 5-phosphate + uracil ⇌ Water + Pseudouridine 5-phosphate  (cytosol)
   Genes: (UMW_RS09585 and (UMW_RS04570 or UMW_RS16490)) or (unknown gene and UMW_RS06505 and UMW_RS11415 and UMW_RS10530 and unknown genes
   MetaNetX MNXR70083